# beta-Lactam resistance - Chlamydia trachomatis G/11222
KEGG pathway ctq01501
Organism: Chlamydia trachomatis G/11222 (Prokaryotes > Bacteria > Chlamydiota > Chlamydia)
Derived from the reference map by orthology, which does not show that the pathway is active here.
Class: Human Diseases > Drug resistance: antimicrobial

The beta-lactam antibiotics are the most widely used group of antibiotics, which exert their effect by interfering with the structural crosslinking of peptidoglycans in bacterial cell walls. Over the past decades, a rapid increase in the number of beta-lactam-resistant clinical isolates is observed. Bacterial resistance to beta-lactam antibiotics can be achieved by any of the following strategies: producing inactivating enzymes called beta-lactamases, altering the beta-lactam targets of penicillin-binding proteins (PBPs), reducing transport of beta-lactams into the periplasmic space via changes in porins, and using the mechanisms for exclusion of beta-lactams by way of efflux pumps. Resistance may result from intrinsic properties of organisms, through gene mutations, and through plasmid- and transposon-specified genes.

## Interactions and regulation (reference wiring, genes placed by orthology)
- beta-Lactam antibiotics inhibits G11222_01385 [ftsI].
- beta-Lactam antibiotics indirectly activates G11222_01015 [oppA] group (G11222_01015 [oppA], G11222_01020 [oppB], G11222_01025 [oppC], G11222_01035 [oppD], G11222_01030 [oppF]).

## Genes
- G11222_01015: oligopeptide transport system binding protein [K15580]
- G11222_01020: oligopeptide permease [K15581]
- G11222_01025: oligopeptide transport system membrane permease [K15582]
- G11222_01035: oligopeptide transport system ATP-binding protein [K15583]
- G11222_01030: oligopeptide transport ATPase [K10823]
- G11222_01385: penicillin-binding protein [K03587; EC 3.4.16.4]
